One subsystem of AGORA2 Enterococcus faecalis Fly1, a genome-scale metabolic model of Enterococcus faecalis Fly1, version 2.01: 11 reactions and 14 genes.

- N2-Acetyl-L-aminoadipyl-delta-phosphate + NADPH => N2-Acetyl-L-aminoadipate semialdehyde + NADP+ + phosphate in the cytosol. Lysine biosynthesis AAA pathway 2/AcetylCoA to Lysine, encoded by EFKG_RS16755 or WP_002377801.1. MetaNetX MNXR22677.
- H2O + Lysopine + NADP+ <=> H+ + L-lysine + NADPH + Pyruvate in the cytosol. N2-(D-1-carboxylethyl)-L-lysine:NADP+ oxidoreductase (L-lysine-forming), encoded by EFKG_RS11720 or WP_002362189.1 or WP_002363318.1 or EFKG_RS08295.
- H+ + L-lysine => 1,5-Diaminopentane + CO2 in the cytosol. lysine decarboxylase (EC 4.1.1.18), no gene assigned. MetaNetX MNXR3346.
- L-Aspartate 4-semialdehyde + Pyruvate <=> 4-hydroxy-tetrahydrodipicolinate + H2O + H+ in the cytosol. 4-hydroxy-tetrahydrodipicolinate synthase, encoded by 565649.5.2228.peg.
- 4-hydroxy-tetrahydrodipicolinate + H+ + NADH <=> H2O + NAD+ + 2,3,4,5-Tetrahydrodipicolinate in the cytosol. 4-hydroxy-tetrahydrodipicolinate reductase, encoded by 565649.5.1869.peg.
- L-glutamate + H2O + H+ + 2,3,4,5-Tetrahydrodipicolinate => LL-2,6-Diaminoheptanedioate + 2-Oxoglutarate in the cytosol. L,L-diaminopimelate aminotransferase (irreversible), encoded by 565649.5.2314.peg.
- LL-2,6-Diaminoheptanedioate <=> meso-2,6-Diaminoheptanedioate in the cytosol. diaminopimelate epimerase (EC 5.1.1.7), encoded by EFKG_RS06670 or WP_002375863.1. MetaNetX MNXR1432.
- 2-Oxoglutarate + N6-Acetyl-LL-2,6-diaminoheptanedioate <=> N Acetyl L 2 amino 6 oxopimelate + L-glutamate in the cytosol. Acetyl-L,L-diaminopimelate aminotransferase (EC 2.6.1.-), encoded by 565649.5.2313.peg. MetaNetX MNXR36038.
- NAD+ + 2,3,4,5-Tetrahydrodipicolinate <=> 2,3-Dihydrodipicolinate + H+ + NADH in the cytosol. 2,3,4,5-Tetrahydrodipicolinate:NAD+ oxidoreductase, encoded by WP_002381057.1.
- 2,3-Dihydrodipicolinate + H+ + NADPH => NADP+ + 2,3,4,5-Tetrahydrodipicolinate in the cytosol. dihydrodipicolinate reductase (NADPH) (EC 1.3.1.26), encoded by WP_002381057.1. MetaNetX MNXR1556.
- H2O + N6-Acetyl-LL-2,6-diaminoheptanedioate => LL-2,6-Diaminoheptanedioate + Acetate in the cytosol. N-acetyl-L,L-diaminopimelate deacetylase irreversible, encoded by 565649.5.828_17.peg.

Genes: 565649.5.2314.peg, 565649.5.1869.peg, 565649.5.2228.peg, EFKG_RS16755, WP_002377801.1, 565649.5.2313.peg, EFKG_RS11720, WP_002362189.1, WP_002363318.1, EFKG_RS08295, 565649.5.828_17.peg, EFKG_RS06670, WP_002375863.1, WP_002381057.1

Subsystem: Lysine metabolism